One subsystem of Generated by homology with MetaCyc database (JunGeng/Microbiota-D3), a genome-scale metabolic model of Streptococcus mutans UA159: 4 reactions and 4 genes.

1. fructose-bisphosphate aldolase;fructose-1,6-bisphosphate aldolase;D-fructose-1,6-bisphosphate D-glyceraldehyde-3-phosphate-lyase (glycerone-phosphate-forming);fructose bisphosphate aldolase;D-fructose 1,6-bisphosphate aldolase, EC 4.1.2.13
   beta-D-fructose 1,6-bisphosphate ⇌ glycerone phosphate + D-glyceraldehyde 3-phosphate  (system)
   Genes: NP_720575.1

2. glyceraldehyde-3-phosphate dehydrogenase;NAD-dependent glyceraldehyde-3-phosphate dehydrogenase;NAD+-dependent glyceraldehyde-3-phosphate dehydrogenase;glyceraldehyde 3-phosphate dehydrogenase, EC 1.2.1.12
   D-glyceraldehyde 3-phosphate + NAD+ + phosphate ⇌ 3-phospho-D-glyceroyl-phosphate + NADH + H+  (system)
   Genes: NP_720812.1

3. phosphoglycerate kinase;3-phosphoglycerate kinase, EC 2.7.2.3
   ATP + 3-phospho-D-glycerate ⇌ ADP + 3-phospho-D-glyceroyl-phosphate  (system)
   Genes: NP_720813.1

4. phosphohexose isomerase;phosphoglucose isomerase;glucose-6-phosphate isomerase;Glucose-6-phosphate isomerase;glucose 6-phosphate isomerase, EC 5.3.1.9
   D-glucose-6-phosphate ⇌ beta-D-fructofuranose 6-phosphate  (system)
   Genes: NP_720764.1

Subsystem: sucrose biosynthesis I (from photosynthesis)